AGORA2 Klebsiella pneumoniae subsp pneumoniae KPNIH7: Phenylpropanoid biosynthesis
Organism: Klebsiella pneumoniae subsp pneumoniae KPNIH7
4 reactions and 2 genes.
Reactions are grouped by the subsystem they have in other AGORA2 strains.

- Coniferaldehyde + H2O + NADP+ ⇌ Ferulate + 2 H+ + NADPH in the cytoplasm. Coniferyl aldehyde:NADP oxidoreductase, encoded by WP_002910404.1 or KPNIH7_RS14770.
- Coniferaldehyde + H2O + NAD+ ⇌ Ferulate + 2 H+ + NADH in the cytoplasm. Coniferyl aldehyde:NAD oxidoreductase, encoded by KPNIH7_RS14770 or WP_002910404.1.
- H2O + NADP+ + Sinapaldehyde ⇌ 2 H+ + NADPH + Sinapate in the cytoplasm. sinapoyl aldehyde:NADP oxidoreductase, encoded by WP_002910404.1 or KPNIH7_RS14770.
- H2O + NAD+ + Sinapaldehyde ⇌ 2 H+ + NADH + Sinapate in the cytoplasm. sinapoyl aldehyde:NAD oxidoreductase, encoded by WP_002910404.1 or KPNIH7_RS14770.